# Cobalamin transport and metabolism - Pseudoxanthomonas suwonensis J1
KEGG pathway psuw04980
Organism: Pseudoxanthomonas suwonensis J1 (Prokaryotes > Bacteria > other Gammaproteobacteria > Pseudoxanthomonas)
Genes are placed on KEGG's reference pathway by orthology. The organism may not use every step.
Class: Organismal Systems > Digestive system

## Interactions and regulation (reference wiring, genes placed by orthology)
* WQ53_11855 [MMAB] activates Cob(II)alamin by binding.

## Genes
* WQ53_11855: ATP--cobalamin adenosyltransferase [K00798; EC 2.5.1.17]
* WQ53_14375: 5-methyltetrahydrofolate--homocysteine methyltransferase [K00548; EC 2.1.1.13]
* WQ53_14380: 5-methyltetrahydrofolate--homocysteine methyltransferase [K00548; EC 2.1.1.13]
